A KEGG organism pathway
Organism: Campylobacter upsaliensis (Prokaryotes > Bacteria > Campylobacterota > Campylobacter)
Projected from a reference pathway through KEGG orthologs, so not all of it need apply to this organism.

## Reaction sequence 1
(1) D-Fructose 6-phosphate => D-Glucosamine 6-phosphate. L-Glutamine + D-Fructose 6-phosphate <=> L-Glutamate + D-Glucosamine 6-phosphate (R00768, EC 2.6.1.16). Catalysed by glutamine---fructose-6-phosphate transaminase (isomerizing): glmS (CUP3940_1283).
(2) D-Glucosamine 6-phosphate => alpha-D-Glucosamine 1-phosphate. alpha-D-Glucosamine 1-phosphate <=> D-Glucosamine 6-phosphate (R02060, EC 5.4.2.10). Catalysed by phosphoglucosamine mutase: glmM (CUP3940_0926).
(3) alpha-D-Glucosamine 1-phosphate => N-Acetyl-alpha-D-glucosamine 1-phosphate. Acetyl-CoA + alpha-D-Glucosamine 1-phosphate <=> CoA + N-Acetyl-alpha-D-glucosamine 1-phosphate (R05332, EC 2.3.1.157). Catalysed by bifunctional UDP-N-acetylglucosamine pyrophosphorylase / glucosamine-1-phosphate N-acetyltransferase: glmU (CUP3940_0764).
(4) N-Acetyl-alpha-D-glucosamine 1-phosphate => UDP-N-acetyl-alpha-D-glucosamine. UTP + N-Acetyl-alpha-D-glucosamine 1-phosphate <=> Diphosphate + UDP-N-acetyl-alpha-D-glucosamine (R00416, EC 2.7.7.23). Catalysed by bifunctional UDP-N-acetylglucosamine pyrophosphorylase / glucosamine-1-phosphate N-acetyltransferase: glmU.
(5) UDP-N-acetyl-alpha-D-glucosamine => UDP-N-acetyl-3-(1-carboxyvinyl)-D-glucosamine. Phosphoenolpyruvate + UDP-N-acetyl-alpha-D-glucosamine <=> UDP-N-acetyl-3-(1-carboxyvinyl)-D-glucosamine + Orthophosphate (R00660, EC 2.5.1.7). Catalysed by UDP-N-acetylglucosamine 1-carboxyvinyltransferase: murA (CUP3940_0657).
(6) UDP-N-acetyl-3-(1-carboxyvinyl)-D-glucosamine => UDP-N-acetylmuramate. UDP-N-acetylmuramate + NAD+ <=> UDP-N-acetyl-3-(1-carboxyvinyl)-D-glucosamine + NADH + H+ (R03191, EC 1.3.1.98). Catalysed by UDP-N-acetylmuramate dehydrogenase: murB (CUP3940_1559). Alternatively: UDP-N-acetylmuramate + NADP+ <=> UDP-N-acetyl-3-(1-carboxyvinyl)-D-glucosamine + NADPH + H+ (R03192, EC 1.3.1.98). Catalysed by UDP-N-acetylmuramate dehydrogenase: murB.

## Reaction sequence 2
(1) UDP-N-acetyl-alpha-D-glucosamine => UDP-2-acetamido-2,6-dideoxy-beta-L-arabino-hexos-4-ulose. UDP-N-acetyl-alpha-D-glucosamine <=> UDP-2-acetamido-2,6-dideoxy-beta-L-arabino-hexos-4-ulose + H2O (R09697, EC 4.2.1.115). Catalysed by UDP-N-acetylglucosamine 4,6-dehydratase: pseB (CUP3940_1332).
(2) UDP-2-acetamido-2,6-dideoxy-beta-L-arabino-hexos-4-ulose => UDP-4-amino-4,6-dideoxy-N-acetyl-beta-L-altrosamine. UDP-4-amino-4,6-dideoxy-N-acetyl-beta-L-altrosamine + 2-Oxoglutarate <=> UDP-2-acetamido-2,6-dideoxy-beta-L-arabino-hexos-4-ulose + L-Glutamate (R09825, EC 2.6.1.92). Catalysed by UDP-4-amino-4,6-dideoxy-L-N-acetyl-beta-L-altrosamine transaminase: pseC (CUP3940_1333).
(3) UDP-4-amino-4,6-dideoxy-N-acetyl-beta-L-altrosamine => UDP-2,4-bis(acetamido)-2,4,6-trideoxy-beta-L-altropyranose. UDP-4-amino-4,6-dideoxy-N-acetyl-beta-L-altrosamine + Acetyl-CoA <=> UDP-2,4-bis(acetamido)-2,4,6-trideoxy-beta-L-altropyranose + CoA (R09842, EC 2.3.1.202). Catalysed by UDP-4-amino-4,6-dideoxy-N-acetyl-beta-L-altrosamine N-acetyltransferase: pseH (CUP3940_0286).
(4) UDP-2,4-bis(acetamido)-2,4,6-trideoxy-beta-L-altropyranose => 2,4-Bis(acetamido)-2,4,6-trideoxy-beta-L-altropyranose. UDP-2,4-bis(acetamido)-2,4,6-trideoxy-beta-L-altropyranose + H2O <=> 2,4-Bis(acetamido)-2,4,6-trideoxy-beta-L-altropyranose + UDP (R09834, EC 3.6.1.57). Catalysed by UDP-2,4-diacetamido-2,4,6-trideoxy-beta-L-altropyranose hydrolase: pseG (CUP3940_0287).
(5) 2,4-Bis(acetamido)-2,4,6-trideoxy-beta-L-altropyranose => Pseudaminic acid. 2,4-Bis(acetamido)-2,4,6-trideoxy-beta-L-altropyranose + Phosphoenolpyruvate + H2O <=> Pseudaminic acid + Orthophosphate (R09841, EC 2.5.1.97). Catalysed by pseudaminic acid synthase: pseI (CUP3940_1257).
(6) Pseudaminic acid => CMP-pseudaminic acid. Pseudaminic acid + CTP <=> CMP-pseudaminic acid + Diphosphate (R09843, EC 2.7.7.81). Catalysed by pseudaminic acid cytidylyltransferase: pseF (CUP3940_0288).

## Reaction sequence 3
(1) Sedoheptulose 7-phosphate <=> D-glycero-beta-D-manno-Heptose 7-phosphate (R05645, EC 5.3.1.28). Catalysed by D-sedoheptulose 7-phosphate isomerase: CUP3940_1432.
(2) D-glycero-beta-D-manno-Heptose 7-phosphate => D-glycero-beta-D-manno-Heptose 1,7-bisphosphate. ATP + D-glycero-beta-D-manno-Heptose 7-phosphate <=> ADP + D-glycero-beta-D-manno-Heptose 1,7-bisphosphate (R05646, EC 2.7.1.167). Catalysed by D-beta-D-heptose 7-phosphate kinase / D-beta-D-heptose 1-phosphate adenosyltransferase: waaE (CUP3940_1072).
(3) D-glycero-beta-D-manno-Heptose 1,7-bisphosphate => D-glycero-beta-D-manno-Heptose 1-phosphate. D-glycero-beta-D-manno-Heptose 1,7-bisphosphate + H2O <=> D-glycero-beta-D-manno-Heptose 1-phosphate + Orthophosphate (R05647, EC 3.1.3.82). Catalysed by D-glycero-D-manno-heptose 1,7-bisphosphate phosphatase: gmhB (CUP3940_1070).
(4) D-glycero-beta-D-manno-Heptose 1-phosphate => ADP-D-glycero-beta-D-manno-heptose. ATP + D-glycero-beta-D-manno-Heptose 1-phosphate <=> Diphosphate + ADP-D-glycero-beta-D-manno-heptose (R05644, EC 2.7.7.70). Catalysed by D-beta-D-heptose 7-phosphate kinase / D-beta-D-heptose 1-phosphate adenosyltransferase: waaE.
(5) ADP-D-glycero-beta-D-manno-heptose <=> ADP-L-glycero-beta-D-manno-heptose (R05176, EC 5.1.3.20). Catalysed by ADP-L-glycero-D-manno-heptose 6-epimerase: waaD (CUP3940_1071).

## Reaction sequence 4
(1) D-Ribulose 5-phosphate => D-Arabinose 5-phosphate. D-Arabinose 5-phosphate <=> D-Ribulose 5-phosphate (R01530, EC 5.3.1.13). Catalysed by arabinose-5-phosphate isomerase: kpsF (CUP3940_0661).
(2) D-Arabinose 5-phosphate => 3-Deoxy-D-manno-octulosonate 8-phosphate. 3-Deoxy-D-manno-octulosonate 8-phosphate + Orthophosphate <=> Phosphoenolpyruvate + D-Arabinose 5-phosphate + H2O (R03254, EC 2.5.1.55). Catalysed by 2-dehydro-3-deoxyphosphooctonate aldolase (KDO 8-P synthase): kdsA (CUP3940_0172).
(3) 3-Deoxy-D-manno-octulosonate 8-phosphate => 3-Deoxy-D-manno-octulosonate. 3-Deoxy-D-manno-octulosonate 8-phosphate + H2O <=> 3-Deoxy-D-manno-octulosonate + Orthophosphate (R03350, EC 3.1.3.45). Catalysed by 3-deoxy-D-manno-octulosonate 8-phosphate phosphatase (KDO 8-P phosphatase): kdsC (CUP3940_0836).
(4) 3-Deoxy-D-manno-octulosonate => CMP-3-deoxy-D-manno-octulosonate. CTP + 3-Deoxy-D-manno-octulosonate <=> Diphosphate + CMP-3-deoxy-D-manno-octulosonate (R03351, EC 2.7.7.38). Catalysed by 3-deoxy-manno-octulosonate cytidylyltransferase (CMP-KDO synthetase): kdsB (CUP3940_0495), CUP3940_1460.

## Reaction sequence 5
(1) Sedoheptulose 7-phosphate <=> D-glycero-alpha-D-manno-Heptose 7-phosphate (R09769, EC 5.3.1.28). Catalysed by D-sedoheptulose 7-phosphate isomerase: CUP3940_1432.
(2) D-glycero-alpha-D-manno-Heptose 7-phosphate => D-glycero-alpha-D-manno-Heptose 1,7-bisphosphate. D-glycero-alpha-D-manno-Heptose 7-phosphate + ATP <=> D-glycero-alpha-D-manno-Heptose 1,7-bisphosphate + ADP (R09770, EC 2.7.1.168). Catalysed by D-glycero-alpha-D-manno-heptose-7-phosphate kinase: CUP3940_1433.
(3) D-glycero-alpha-D-manno-Heptose 1,7-bisphosphate => D-glycero-alpha-D-manno-Heptose 1-phosphate. D-glycero-alpha-D-manno-Heptose 1,7-bisphosphate + H2O <=> D-glycero-alpha-D-manno-Heptose 1-phosphate + Orthophosphate (R09771, EC 3.1.3.83). Catalysed by D-glycero-D-manno-heptose 1,7-bisphosphate phosphatase: gmhB.
(4) D-glycero-alpha-D-manno-Heptose 1-phosphate => GDP-D-glycero-alpha-D-manno-heptose. D-glycero-alpha-D-manno-Heptose 1-phosphate + GTP <=> GDP-D-glycero-alpha-D-manno-heptose + Diphosphate (R09772, EC 2.7.7.71). Catalysed by D-glycero-alpha-D-manno-heptose 1-phosphate guanylyltransferase: CUP3940_1431.

## Reaction sequence 6
(1) UDP-N-acetyl-alpha-D-glucosamine => UDP-2-acetamido-4-dehydro-2,6-dideoxyglucose. UDP-N-acetyl-alpha-D-glucosamine <=> UDP-2-acetamido-4-dehydro-2,6-dideoxyglucose + H2O (R10266, EC 4.2.1.135). Catalysed by UDP-N-acetylglucosamine 4,6-dehydratase: pglF (CUP3940_1112).
(2) UDP-2-acetamido-4-dehydro-2,6-dideoxyglucose => UDP-2-acetamido-4-amino-2,4,6-trideoxy-alpha-D-glucose. UDP-2-acetamido-4-amino-2,4,6-trideoxy-alpha-D-glucose + 2-Oxoglutarate <=> UDP-2-acetamido-4-dehydro-2,6-dideoxyglucose + L-Glutamate (R04529, EC 2.6.1.34). Catalysed by UDP-N-acetylbacillosamine transaminase: pglE (CUP3940_1113).
(3) UDP-2-acetamido-4-amino-2,4,6-trideoxy-alpha-D-glucose => UDP-N,N'-diacetylbacillosamine. UDP-2-acetamido-4-amino-2,4,6-trideoxy-alpha-D-glucose + Acetyl-CoA <=> UDP-N,N'-diacetylbacillosamine + CoA (R10099, EC 2.3.1.203). Catalysed by UDP-N-acetylbacillosamine N-acetyltransferase: pglD (CUP3940_1134).

## Reaction sequence 7
(1) UDP-N,N'-diacetylbacillosamine => 2,4-Diacetamido-2,4,6-trideoxy-D-mannopyranose. UDP-N,N'-diacetylbacillosamine + H2O <=> UDP + 2,4-Diacetamido-2,4,6-trideoxy-D-mannopyranose (R10187, EC 3.2.1.184). Catalysed by GDP/UDP-N,N'-diacetylbacillosamine 2-epimerase (hydrolysing): legG (CUP3940_0185).
(2) 2,4-Diacetamido-2,4,6-trideoxy-D-mannopyranose => N,N'-Diacetyllegionaminate. 2,4-Diacetamido-2,4,6-trideoxy-D-mannopyranose + Phosphoenolpyruvate + H2O <=> N,N'-Diacetyllegionaminate + Orthophosphate (R10304, EC 2.5.1.101). Catalysed by N,N'-diacetyllegionaminate synthase: legI (CUP3940_0184).
(3) N,N'-Diacetyllegionaminate => CMP-N,N'-diacetyllegionaminate. CTP + N,N'-Diacetyllegionaminate <=> CMP-N,N'-diacetyllegionaminate + Diphosphate (R10182, EC 2.7.7.82). Catalysed by CMP-N,N'-diacetyllegionaminic acid synthase: legF (CUP3940_0188).

## Reaction sequence 8
(1) UDP-glucose <=> UDP-alpha-D-galactose (R00291, EC 5.1.3.2). Catalysed by UDP-glucose 4-epimerase: gne (CUP3940_1142).
(2) UDP-alpha-D-galactose <=> UDP-alpha-D-galactofuranose (R00505, EC 5.4.99.9). Catalysed by UDP-galactopyranose mutase: CUP3940_1455.

## Reaction sequence 9 (genes listed for only part of it)
(1) alpha-D-Glucose => alpha-D-Glucose 6-phosphate. Reaction R01786 or R02189. No gene is listed for this step.
(2) alpha-D-Glucose 6-phosphate => D-Glucose 1-phosphate. D-Glucose 1-phosphate <=> alpha-D-Glucose 6-phosphate (R00959, EC 5.4.2.2). Catalysed by phosphomannomutase / phosphoglucomutase: CUP3940_1514.
(3) D-Glucose 1-phosphate => UDP-glucose. UTP + D-Glucose 1-phosphate <=> Diphosphate + UDP-glucose (R00289, EC 2.7.7.9). Catalysed by UTP--glucose-1-phosphate uridylyltransferase: galU (CUP3940_0022).

## Reaction sequence 10 (genes listed for only part of it)
(1) UDP-N-acetyl-alpha-D-glucosamine => N-Acetyl-D-mannosamine. UDP-N-acetyl-alpha-D-glucosamine + H2O <=> N-Acetyl-D-mannosamine + UDP (R00414, EC 3.2.1.183). Catalysed by UDP-N-acetylglucosamine 2-epimerase (hydrolysing): neuC (CUP3940_0881).
(2) N-Acetyl-D-mannosamine => N-Acetylneuraminate. N-Acetylneuraminate + Orthophosphate <=> N-Acetyl-D-mannosamine + Phosphoenolpyruvate + H2O (R01804, EC 2.5.1.56). Catalysed by N-acetylneuraminate synthase: neuB (CUP3940_0880).
(3) N-Acetylneuraminate <=> CMP-N-acetylneuraminate. Reaction R01117. No gene is listed for this step.

## Reaction sequence 11 (genes listed for only part of it)
(1) GDP-mannose => GDP-4-dehydro-6-deoxy-D-mannose. Reaction R00888. No gene is listed for this step.
(2) GDP-4-dehydro-6-deoxy-D-mannose => GDP-6-deoxy-D-mannose. GDP-6-deoxy-D-mannose + NAD+ <=> GDP-4-dehydro-6-deoxy-D-mannose + NADH + H+ (R03397, EC 1.1.1.281). Catalysed by GDP-4-dehydro-6-deoxy-D-mannose reductase: CUP3940_1436. Alternatively: GDP-6-deoxy-D-mannose + NADP+ <=> GDP-4-dehydro-6-deoxy-D-mannose + NADPH + H+ (R03399, EC 1.1.1.281). Catalysed by GDP-4-dehydro-6-deoxy-D-mannose reductase: CUP3940_1436.

## Further reactions
  N-Acetyl-D-mannosamine 6-phosphate => N-Acetylneuraminate 9-phosphate. N-Acetylneuraminate 9-phosphate + Orthophosphate <=> N-Acetyl-D-mannosamine 6-phosphate + Phosphoenolpyruvate + H2O (R04435, EC 2.5.1.56). Catalysed by N-acetylneuraminate synthase: neuB.
  D-Mannose 6-phosphate <=> D-Mannose 1-phosphate (R01818, EC 5.4.2.8). Catalysed by phosphomannomutase / phosphoglucomutase: CUP3940_1514.
  dTDP-4-oxo-6-deoxy-D-glucose <=> dTDP-4-dehydro-beta-L-rhamnose (R06514, EC 5.1.3.13). Catalysed by dTDP-4-dehydrorhamnose 3,5-epimerase: CUP3940_1442, CUP3940_1446.
  GDP-4-dehydro-6-deoxy-D-mannose => GDP-4-dehydro-3,6-dideoxy-alpha-D-mannose. GDP-4-dehydro-6-deoxy-D-mannose + L-Glutamate <=> GDP-4-dehydro-3,6-dideoxy-alpha-D-mannose + 2-Oxoglutarate + Ammonia (R11409, EC 4.2.1.168). Catalysed by GDP-4-dehydro-6-deoxy-alpha-D-mannose 3-dehydratase: CUP3940_1447.
  GDP-4-dehydro-6-deoxy-D-mannose => GDP-L-fucose. GDP-L-fucose + NADP+ <=> GDP-4-dehydro-6-deoxy-D-mannose + NADPH + H+ (R05692, EC 1.1.1.271). Catalysed by GDP-L-fucose synthase: CUP3940_1441, CUP3940_1443, CUP3940_1444.
  alpha-D-Glucose 6-phosphate <=> D-Fructose 6-phosphate (R13199, EC 5.3.1.9). Catalysed by glucose-6-phosphate isomerase: pgi (CUP3940_0023).
  UDP-L-arabinose <=> UDP-L-arabinofuranose (R09009, EC 5.4.99.9). Catalysed by UDP-galactopyranose mutase: CUP3940_1455.

This pathway is Biosynthesis of nucleotide sugars - Campylobacter upsaliensis.
KEGG pathway cux01250
Class: Pathway map

## Modules complete in this genome
  CMP-KDO biosynthesis, ribulose-5P => CMP-KDO (M00063)
  ADP-LDmanHep biosynthesis, sedoheptulose-7P => ADP-LDmanHep (M00064)
  UDP-GlcNAc biosynthesis, prokaryotes, Fru-6P => UDP-GlcNAc (M00909)
  UDP-MurNAc biosynthesis, Fru-6P => UDP-MurNAc (M00995)
  GDP-DDmanHep biosynthesis, sedoheptulose-7P => GDP-DDmanHep (M01028)
  CMP-Pse5Ac7Ac biosynthesis, UDP-GlcNAc => CMP-Pse5Ac7Ac (M01007)
  UDP-BacNAc4NAc biosynthesis, UDP-GlcNAc => UDP-BacNAc4NAc (M01010)
  CMP-Leg5Ac7Ac biosynthesis, UDP-BacNAc4NAc => CMP-Leg5Ac7Ac (M01011)
  UDP-Galf biosynthesis, UDP-Glc => UDP-Galf (M01004)
